Organism: Homo sapiens

Pathways:
Cardiolipin Biosynthesis CL(18:1(9Z)/18:1(11Z)/18:2(9Z,12Z)/18:0) (SMP28993); Cardiolipin Biosynthesis CL(18:1(9Z)/18:1(11Z)/18:2(9Z,12Z)/18:1(11Z)) (SMP28994); Cardiolipin Biosynthesis CL(18:1(9Z)/18:1(11Z)/18:2(9Z,12Z)/18:1(9Z)) (SMP28995); Cardiolipin Biosynthesis CL(18:1(9Z)/18:1(11Z)/18:2(9Z,12Z)/18:2(9Z,12Z)) (SMP28996); Cardiolipin Biosynthesis CL(18:1(9Z)/18:1(11Z)/18:2(9Z,12Z)/20:4(5Z,8Z,11Z,14Z)) (SMP28997); Cardiolipin Biosynthesis CL(18:1(9Z)/18:1(11Z)/18:2(9Z,12Z)/22:5(4Z,7Z,10Z,13Z,16Z)) (SMP28998); Cardiolipin Biosynthesis CL(18:1(9Z)/18:1(11Z)/18:2(9Z,12Z)/22:5(7Z,10Z,13Z,16Z,19Z)) (SMP28999); Cardiolipin Biosynthesis CL(18:1(9Z)/18:1(11Z)/18:2(9Z,12Z)/22:6(4Z,7Z,10Z,13Z,16Z,19Z)) (SMP29000); Cardiolipin Biosynthesis CL(18:1(9Z)/18:1(11Z)/20:4(5Z,8Z,11Z,14Z)/16:0) (SMP29001); Cardiolipin Biosynthesis CL(18:1(9Z)/18:1(11Z)/20:4(5Z,8Z,11Z,14Z)/16:1(9Z)) (SMP29002); Cardiolipin Biosynthesis CL(18:1(9Z)/18:1(11Z)/20:4(5Z,8Z,11Z,14Z)/18:0) (SMP29003); Cardiolipin Biosynthesis CL(18:1(9Z)/18:1(11Z)/20:4(5Z,8Z,11Z,14Z)/18:1(11Z)) (SMP29004); Cardiolipin Biosynthesis CL(18:1(9Z)/18:1(11Z)/20:4(5Z,8Z,11Z,14Z)/18:1(9Z)) (SMP29005); Cardiolipin Biosynthesis CL(18:1(9Z)/18:1(11Z)/20:4(5Z,8Z,11Z,14Z)/18:2(9Z,12Z)) (SMP29006); Cardiolipin Biosynthesis CL(18:1(9Z)/18:1(11Z)/20:4(5Z,8Z,11Z,14Z)/20:4(5Z,8Z,11Z,14Z)) (SMP29007); Cardiolipin Biosynthesis CL(18:1(9Z)/18:1(11Z)/20:4(5Z,8Z,11Z,14Z)/22:5(4Z,7Z,10Z,13Z,16Z)) (SMP29008); Cardiolipin Biosynthesis CL(18:1(9Z)/18:1(11Z)/20:4(5Z,8Z,11Z,14Z)/22:5(7Z,10Z,13Z,16Z,19Z)) (SMP29009); Cardiolipin Biosynthesis CL(18:1(9Z)/18:1(11Z)/20:4(5Z,8Z,11Z,14Z)/22:6(4Z,7Z,10Z,13Z,16Z,19Z)) (SMP29010); Cardiolipin Biosynthesis CL(18:1(9Z)/18:1(11Z)/22:5(4Z,7Z,10Z,13Z,16Z)/16:0) (SMP29011); Cardiolipin Biosynthesis CL(18:1(9Z)/18:1(11Z)/22:5(4Z,7Z,10Z,13Z,16Z)/16:1(9Z)) (SMP29012); Cardiolipin Biosynthesis CL(18:1(9Z)/18:1(11Z)/22:5(4Z,7Z,10Z,13Z,16Z)/18:0) (SMP29013); Cardiolipin Biosynthesis CL(18:1(9Z)/18:1(11Z)/22:5(4Z,7Z,10Z,13Z,16Z)/18:1(11Z)) (SMP29014); Cardiolipin Biosynthesis CL(18:1(9Z)/18:1(11Z)/22:5(4Z,7Z,10Z,13Z,16Z)/18:1(9Z)) (SMP29015); Cardiolipin Biosynthesis CL(18:1(9Z)/18:1(11Z)/22:5(4Z,7Z,10Z,13Z,16Z)/18:2(9Z,12Z)) (SMP29016); Cardiolipin Biosynthesis CL(18:1(9Z)/18:1(11Z)/22:5(4Z,7Z,10Z,13Z,16Z)/20:4(5Z,8Z,11Z,14Z)) (SMP29017); Cardiolipin Biosynthesis CL(18:1(9Z)/18:1(11Z)/22:5(4Z,7Z,10Z,13Z,16Z)/22:5(4Z,7Z,10Z,13Z,16Z)) (SMP29018); Cardiolipin Biosynthesis CL(18:1(9Z)/18:1(11Z)/22:5(4Z,7Z,10Z,13Z,16Z)/22:5(7Z,10Z,13Z,16Z,19Z)) (SMP29019); Cardiolipin Biosynthesis CL(18:1(9Z)/18:1(11Z)/22:5(4Z,7Z,10Z,13Z,16Z)/22:6(4Z,7Z,10Z,13Z,16Z,19Z)) (SMP29020); Cardiolipin Biosynthesis CL(18:1(9Z)/18:1(11Z)/22:5(7Z,10Z,13Z,16Z,19Z)/16:0) (SMP29021); Cardiolipin Biosynthesis CL(18:1(9Z)/18:1(11Z)/22:5(7Z,10Z,13Z,16Z,19Z)/16:1(9Z)) (SMP29022); Cardiolipin Biosynthesis CL(18:1(9Z)/18:1(11Z)/22:5(7Z,10Z,13Z,16Z,19Z)/18:0) (SMP29023); Cardiolipin Biosynthesis CL(18:1(9Z)/18:1(11Z)/22:5(7Z,10Z,13Z,16Z,19Z)/18:1(11Z)) (SMP29024); Cardiolipin Biosynthesis CL(18:1(9Z)/18:1(11Z)/22:5(7Z,10Z,13Z,16Z,19Z)/18:1(9Z)) (SMP29025); Cardiolipin Biosynthesis CL(18:1(9Z)/18:1(11Z)/22:5(7Z,10Z,13Z,16Z,19Z)/18:2(9Z,12Z)) (SMP29026); Cardiolipin Biosynthesis CL(18:1(9Z)/18:1(11Z)/22:5(7Z,10Z,13Z,16Z,19Z)/20:4(5Z,8Z,11Z,14Z)) (SMP29027); Cardiolipin Biosynthesis CL(18:1(9Z)/18:1(11Z)/22:5(7Z,10Z,13Z,16Z,19Z)/22:5(4Z,7Z,10Z,13Z,16Z)) (SMP29028); Cardiolipin Biosynthesis CL(18:1(9Z)/18:1(11Z)/22:5(7Z,10Z,13Z,16Z,19Z)/22:5(7Z,10Z,13Z,16Z,19Z)) (SMP29029); Cardiolipin Biosynthesis CL(18:1(9Z)/18:1(11Z)/22:5(7Z,10Z,13Z,16Z,19Z)/22:6(4Z,7Z,10Z,13Z,16Z,19Z)) (SMP29030); Cardiolipin Biosynthesis CL(18:1(9Z)/18:1(11Z)/22:6(4Z,7Z,10Z,13Z,16Z,19Z)/16:0) (SMP29031); Cardiolipin Biosynthesis CL(18:1(9Z)/18:1(11Z)/22:6(4Z,7Z,10Z,13Z,16Z,19Z)/16:1(9Z)) (SMP29032); Cardiolipin Biosynthesis CL(18:1(9Z)/18:1(11Z)/22:6(4Z,7Z,10Z,13Z,16Z,19Z)/18:0) (SMP29033); Cardiolipin Biosynthesis CL(18:1(9Z)/18:1(11Z)/22:6(4Z,7Z,10Z,13Z,16Z,19Z)/18:1(11Z)) (SMP29034); Cardiolipin Biosynthesis CL(18:1(9Z)/18:1(11Z)/22:6(4Z,7Z,10Z,13Z,16Z,19Z)/18:1(9Z)) (SMP29035); Cardiolipin Biosynthesis CL(18:1(9Z)/18:1(11Z)/22:6(4Z,7Z,10Z,13Z,16Z,19Z)/18:2(9Z,12Z)) (SMP29036); Cardiolipin Biosynthesis CL(18:1(9Z)/18:1(11Z)/22:6(4Z,7Z,10Z,13Z,16Z,19Z)/20:4(5Z,8Z,11Z,14Z)) (SMP29037); Cardiolipin Biosynthesis CL(18:1(9Z)/18:1(11Z)/22:6(4Z,7Z,10Z,13Z,16Z,19Z)/22:5(4Z,7Z,10Z,13Z,16Z)) (SMP29038); Cardiolipin Biosynthesis CL(18:1(9Z)/18:1(11Z)/22:6(4Z,7Z,10Z,13Z,16Z,19Z)/22:5(7Z,10Z,13Z,16Z,19Z)) (SMP29039); Cardiolipin Biosynthesis CL(18:1(9Z)/18:1(11Z)/22:6(4Z,7Z,10Z,13Z,16Z,19Z)/22:6(4Z,7Z,10Z,13Z,16Z,19Z)) (SMP29040); Cardiolipin Biosynthesis CL(18:1(9Z)/18:1(9Z)/18:1(9Z)/18:1(9Z)) (SMP29041); Cardiolipin Biosynthesis CL(18:1(9Z)/18:1(9Z)/18:1(9Z)/18:2(9Z,12Z)) (SMP29042); Cardiolipin Biosynthesis CL(18:1(9Z)/18:1(9Z)/18:1(9Z)/20:4(5Z,8Z,11Z,14Z)) (SMP29043); Cardiolipin Biosynthesis CL(18:1(9Z)/18:1(9Z)/18:1(9Z)/22:5(4Z,7Z,10Z,13Z,16Z)) (SMP29044); Cardiolipin Biosynthesis CL(18:1(9Z)/18:1(9Z)/18:1(9Z)/22:5(7Z,10Z,13Z,16Z,19Z)) (SMP29045); Cardiolipin Biosynthesis CL(18:1(9Z)/18:1(9Z)/18:1(9Z)/22:6(4Z,7Z,10Z,13Z,16Z,19Z)) (SMP29046); Cardiolipin Biosynthesis CL(18:1(9Z)/18:1(9Z)/18:2(9Z,12Z)/16:0) (SMP29047); Cardiolipin Biosynthesis CL(18:1(9Z)/18:1(9Z)/18:2(9Z,12Z)/16:1(9Z)) (SMP29048); Cardiolipin Biosynthesis CL(18:1(9Z)/18:1(9Z)/18:2(9Z,12Z)/18:0) (SMP29049); Cardiolipin Biosynthesis CL(18:1(9Z)/18:1(9Z)/18:2(9Z,12Z)/18:1(11Z)) (SMP29050); Cardiolipin Biosynthesis CL(18:1(9Z)/18:1(9Z)/18:2(9Z,12Z)/18:1(9Z)) (SMP29051); Cardiolipin Biosynthesis CL(18:1(9Z)/18:1(9Z)/18:2(9Z,12Z)/18:2(9Z,12Z)) (SMP29052); Cardiolipin Biosynthesis CL(18:1(9Z)/18:1(9Z)/18:2(9Z,12Z)/20:4(5Z,8Z,11Z,14Z)) (SMP29053); Cardiolipin Biosynthesis CL(18:1(9Z)/18:1(9Z)/18:2(9Z,12Z)/22:5(4Z,7Z,10Z,13Z,16Z)) (SMP29054); Cardiolipin Biosynthesis CL(18:1(9Z)/18:1(9Z)/18:2(9Z,12Z)/22:5(7Z,10Z,13Z,16Z,19Z)) (SMP29055); Cardiolipin Biosynthesis CL(18:1(9Z)/18:1(9Z)/18:2(9Z,12Z)/22:6(4Z,7Z,10Z,13Z,16Z,19Z)) (SMP29056); Cardiolipin Biosynthesis CL(18:1(9Z)/18:1(9Z)/20:4(5Z,8Z,11Z,14Z)/16:0) (SMP29057); Cardiolipin Biosynthesis CL(18:1(9Z)/18:1(9Z)/20:4(5Z,8Z,11Z,14Z)/16:1(9Z)) (SMP29058); Cardiolipin Biosynthesis CL(18:1(9Z)/18:1(9Z)/20:4(5Z,8Z,11Z,14Z)/18:0) (SMP29059); Cardiolipin Biosynthesis CL(18:1(9Z)/18:1(9Z)/20:4(5Z,8Z,11Z,14Z)/18:1(11Z)) (SMP29060); Cardiolipin Biosynthesis CL(18:1(9Z)/18:1(9Z)/20:4(5Z,8Z,11Z,14Z)/18:1(9Z)) (SMP29061); Cardiolipin Biosynthesis CL(18:1(9Z)/18:1(9Z)/20:4(5Z,8Z,11Z,14Z)/18:2(9Z,12Z)) (SMP29062); Cardiolipin Biosynthesis CL(18:1(9Z)/18:1(9Z)/20:4(5Z,8Z,11Z,14Z)/20:4(5Z,8Z,11Z,14Z)) (SMP29063); Cardiolipin Biosynthesis CL(18:1(9Z)/18:1(9Z)/20:4(5Z,8Z,11Z,14Z)/22:5(4Z,7Z,10Z,13Z,16Z)) (SMP29064); Cardiolipin Biosynthesis CL(18:1(9Z)/18:1(9Z)/20:4(5Z,8Z,11Z,14Z)/22:5(7Z,10Z,13Z,16Z,19Z)) (SMP29065); Cardiolipin Biosynthesis CL(18:1(9Z)/18:1(9Z)/20:4(5Z,8Z,11Z,14Z)/22:6(4Z,7Z,10Z,13Z,16Z,19Z)) (SMP29066); Cardiolipin Biosynthesis CL(18:1(9Z)/18:1(9Z)/22:5(4Z,7Z,10Z,13Z,16Z)/16:0) (SMP29067); Cardiolipin Biosynthesis CL(18:1(9Z)/18:1(9Z)/22:5(4Z,7Z,10Z,13Z,16Z)/16:1(9Z)) (SMP29068); Cardiolipin Biosynthesis CL(18:1(9Z)/18:1(9Z)/22:5(4Z,7Z,10Z,13Z,16Z)/18:0) (SMP29069); Cardiolipin Biosynthesis CL(18:1(9Z)/18:1(9Z)/22:5(4Z,7Z,10Z,13Z,16Z)/18:1(11Z)) (SMP29070); Cardiolipin Biosynthesis CL(18:1(9Z)/18:1(9Z)/22:5(4Z,7Z,10Z,13Z,16Z)/18:1(9Z)) (SMP29071); Cardiolipin Biosynthesis CL(18:1(9Z)/18:1(9Z)/22:5(4Z,7Z,10Z,13Z,16Z)/18:2(9Z,12Z)) (SMP29072); Cardiolipin Biosynthesis CL(18:1(9Z)/18:1(9Z)/22:5(4Z,7Z,10Z,13Z,16Z)/20:4(5Z,8Z,11Z,14Z)) (SMP29073); Cardiolipin Biosynthesis CL(18:1(9Z)/18:1(9Z)/22:5(4Z,7Z,10Z,13Z,16Z)/22:5(4Z,7Z,10Z,13Z,16Z)) (SMP29074); Cardiolipin Biosynthesis CL(18:1(9Z)/18:1(9Z)/22:5(4Z,7Z,10Z,13Z,16Z)/22:5(7Z,10Z,13Z,16Z,19Z)) (SMP29075); Cardiolipin Biosynthesis CL(18:1(9Z)/18:1(9Z)/22:5(4Z,7Z,10Z,13Z,16Z)/22:6(4Z,7Z,10Z,13Z,16Z,19Z)) (SMP29076); Cardiolipin Biosynthesis CL(18:1(9Z)/18:1(9Z)/22:5(7Z,10Z,13Z,16Z,19Z)/16:0) (SMP29077); Cardiolipin Biosynthesis CL(18:1(9Z)/18:1(9Z)/22:5(7Z,10Z,13Z,16Z,19Z)/16:1(9Z)) (SMP29078); Cardiolipin Biosynthesis CL(18:1(9Z)/18:1(9Z)/22:5(7Z,10Z,13Z,16Z,19Z)/18:0) (SMP29079); Cardiolipin Biosynthesis CL(18:1(9Z)/18:1(9Z)/22:5(7Z,10Z,13Z,16Z,19Z)/18:1(11Z)) (SMP29080); Cardiolipin Biosynthesis CL(18:1(9Z)/18:1(9Z)/22:5(7Z,10Z,13Z,16Z,19Z)/18:1(9Z)) (SMP29081); Cardiolipin Biosynthesis CL(18:1(9Z)/18:1(9Z)/22:5(7Z,10Z,13Z,16Z,19Z)/18:2(9Z,12Z)) (SMP29082); Cardiolipin Biosynthesis CL(18:1(9Z)/18:1(9Z)/22:5(7Z,10Z,13Z,16Z,19Z)/20:4(5Z,8Z,11Z,14Z)) (SMP29083); Cardiolipin Biosynthesis CL(18:1(9Z)/18:1(9Z)/22:5(7Z,10Z,13Z,16Z,19Z)/22:5(4Z,7Z,10Z,13Z,16Z)) (SMP29084); Cardiolipin Biosynthesis CL(18:1(9Z)/18:1(9Z)/22:5(7Z,10Z,13Z,16Z,19Z)/22:5(7Z,10Z,13Z,16Z,19Z)) (SMP29085); Cardiolipin Biosynthesis CL(18:1(9Z)/18:1(9Z)/22:5(7Z,10Z,13Z,16Z,19Z)/22:6(4Z,7Z,10Z,13Z,16Z,19Z)) (SMP29086); Cardiolipin Biosynthesis CL(18:1(9Z)/18:1(9Z)/22:6(4Z,7Z,10Z,13Z,16Z,19Z)/16:0) (SMP29087); Cardiolipin Biosynthesis CL(18:1(9Z)/18:1(9Z)/22:6(4Z,7Z,10Z,13Z,16Z,19Z)/16:1(9Z)) (SMP29088); Cardiolipin Biosynthesis CL(18:1(9Z)/18:1(9Z)/22:6(4Z,7Z,10Z,13Z,16Z,19Z)/18:0) (SMP29089); Cardiolipin Biosynthesis CL(18:1(9Z)/18:1(9Z)/22:6(4Z,7Z,10Z,13Z,16Z,19Z)/18:1(11Z)) (SMP29090); Cardiolipin Biosynthesis CL(18:1(9Z)/18:1(9Z)/22:6(4Z,7Z,10Z,13Z,16Z,19Z)/18:1(9Z)) (SMP29091); Cardiolipin Biosynthesis CL(18:1(9Z)/18:1(9Z)/22:6(4Z,7Z,10Z,13Z,16Z,19Z)/18:2(9Z,12Z)) (SMP29092); Cardiolipin Biosynthesis CL(18:1(9Z)/18:1(9Z)/22:6(4Z,7Z,10Z,13Z,16Z,19Z)/20:4(5Z,8Z,11Z,14Z)) (SMP29093); Cardiolipin Biosynthesis CL(18:1(9Z)/18:1(9Z)/22:6(4Z,7Z,10Z,13Z,16Z,19Z)/22:5(4Z,7Z,10Z,13Z,16Z)) (SMP29094); Cardiolipin Biosynthesis CL(18:1(9Z)/18:1(9Z)/22:6(4Z,7Z,10Z,13Z,16Z,19Z)/22:5(7Z,10Z,13Z,16Z,19Z)) (SMP29095); Cardiolipin Biosynthesis CL(18:1(9Z)/18:1(9Z)/22:6(4Z,7Z,10Z,13Z,16Z,19Z)/22:6(4Z,7Z,10Z,13Z,16Z,19Z)) (SMP29096); Cardiolipin Biosynthesis CL(18:1(9Z)/18:2(9Z,12Z)/18:1(9Z)/18:2(9Z,12Z)) (SMP29097); Cardiolipin Biosynthesis CL(18:1(9Z)/18:2(9Z,12Z)/18:1(9Z)/20:4(5Z,8Z,11Z,14Z)) (SMP29098); Cardiolipin Biosynthesis CL(18:1(9Z)/18:2(9Z,12Z)/18:1(9Z)/22:5(4Z,7Z,10Z,13Z,16Z)) (SMP29099); Cardiolipin Biosynthesis CL(18:1(9Z)/18:2(9Z,12Z)/18:1(9Z)/22:5(7Z,10Z,13Z,16Z,19Z)) (SMP29100); Cardiolipin Biosynthesis CL(18:1(9Z)/18:2(9Z,12Z)/18:1(9Z)/22:6(4Z,7Z,10Z,13Z,16Z,19Z)) (SMP29101); Cardiolipin Biosynthesis CL(18:1(9Z)/18:2(9Z,12Z)/18:2(9Z,12Z)/16:0) (SMP29102); Cardiolipin Biosynthesis CL(18:1(9Z)/18:2(9Z,12Z)/18:2(9Z,12Z)/16:1(9Z)) (SMP29103); Cardiolipin Biosynthesis CL(18:1(9Z)/18:2(9Z,12Z)/18:2(9Z,12Z)/18:0) (SMP29104); Cardiolipin Biosynthesis CL(18:1(9Z)/18:2(9Z,12Z)/18:2(9Z,12Z)/18:1(11Z)) (SMP29105); Cardiolipin Biosynthesis CL(18:1(9Z)/18:2(9Z,12Z)/18:2(9Z,12Z)/18:1(9Z)) (SMP29106); Cardiolipin Biosynthesis CL(18:1(9Z)/18:2(9Z,12Z)/18:2(9Z,12Z)/18:2(9Z,12Z)) (SMP29107); Cardiolipin Biosynthesis CL(18:1(9Z)/18:2(9Z,12Z)/18:2(9Z,12Z)/20:4(5Z,8Z,11Z,14Z)) (SMP29108); Cardiolipin Biosynthesis CL(18:1(9Z)/18:2(9Z,12Z)/18:2(9Z,12Z)/22:5(4Z,7Z,10Z,13Z,16Z)) (SMP29109); Cardiolipin Biosynthesis CL(18:1(9Z)/18:2(9Z,12Z)/18:2(9Z,12Z)/22:5(7Z,10Z,13Z,16Z,19Z)) (SMP29110); Cardiolipin Biosynthesis CL(18:1(9Z)/18:2(9Z,12Z)/18:2(9Z,12Z)/22:6(4Z,7Z,10Z,13Z,16Z,19Z)) (SMP29111); Cardiolipin Biosynthesis CL(18:1(9Z)/18:2(9Z,12Z)/20:4(5Z,8Z,11Z,14Z)/18:1(11Z)) (SMP29112); Cardiolipin Biosynthesis CL(18:1(9Z)/18:2(9Z,12Z)/20:4(5Z,8Z,11Z,14Z)/18:1(9Z)) (SMP29113); Cardiolipin Biosynthesis CL(18:1(9Z)/18:2(9Z,12Z)/20:4(5Z,8Z,11Z,14Z)/18:2(9Z,12Z)) (SMP29114); Cardiolipin Biosynthesis CL(18:1(9Z)/18:2(9Z,12Z)/20:4(5Z,8Z,11Z,14Z)/20:4(5Z,8Z,11Z,14Z)) (SMP29115); Cardiolipin Biosynthesis CL(18:1(9Z)/18:2(9Z,12Z)/22:5(4Z,7Z,10Z,13Z,16Z)/18:1(11Z)) (SMP29116); Cardiolipin Biosynthesis CL(18:1(9Z)/18:2(9Z,12Z)/22:5(4Z,7Z,10Z,13Z,16Z)/18:1(9Z)) (SMP29117); Cardiolipin Biosynthesis CL(18:1(9Z)/18:2(9Z,12Z)/22:5(4Z,7Z,10Z,13Z,16Z)/18:2(9Z,12Z)) (SMP29118); Cardiolipin Biosynthesis CL(18:1(9Z)/18:2(9Z,12Z)/22:5(4Z,7Z,10Z,13Z,16Z)/22:5(4Z,7Z,10Z,13Z,16Z)) (SMP29119); Cardiolipin Biosynthesis CL(18:1(9Z)/18:2(9Z,12Z)/22:5(4Z,7Z,10Z,13Z,16Z)/22:5(7Z,10Z,13Z,16Z,19Z)) (SMP29120); Cardiolipin Biosynthesis CL(18:1(9Z)/18:2(9Z,12Z)/22:5(7Z,10Z,13Z,16Z,19Z)/18:1(11Z)) (SMP29121); Cardiolipin Biosynthesis CL(18:1(9Z)/18:2(9Z,12Z)/22:5(7Z,10Z,13Z,16Z,19Z)/18:1(9Z)) (SMP29122); Cardiolipin Biosynthesis CL(18:1(9Z)/18:2(9Z,12Z)/22:5(7Z,10Z,13Z,16Z,19Z)/18:2(9Z,12Z)) (SMP29123); Cardiolipin Biosynthesis CL(18:1(9Z)/18:2(9Z,12Z)/22:5(7Z,10Z,13Z,16Z,19Z)/22:5(4Z,7Z,10Z,13Z,16Z)) (SMP29124); Cardiolipin Biosynthesis CL(18:1(9Z)/18:2(9Z,12Z)/22:5(7Z,10Z,13Z,16Z,19Z)/22:5(7Z,10Z,13Z,16Z,19Z)) (SMP29125); Cardiolipin Biosynthesis CL(18:1(9Z)/18:2(9Z,12Z)/22:6(4Z,7Z,10Z,13Z,16Z,19Z)/18:1(11Z)) (SMP29126); Cardiolipin Biosynthesis CL(18:1(9Z)/18:2(9Z,12Z)/22:6(4Z,7Z,10Z,13Z,16Z,19Z)/18:1(9Z)) (SMP29127); Cardiolipin Biosynthesis CL(18:1(9Z)/18:2(9Z,12Z)/22:6(4Z,7Z,10Z,13Z,16Z,19Z)/18:2(9Z,12Z)) (SMP29128); Cardiolipin Biosynthesis CL(18:1(9Z)/18:2(9Z,12Z)/22:6(4Z,7Z,10Z,13Z,16Z,19Z)/22:6(4Z,7Z,10Z,13Z,16Z,19Z)) (SMP29129); Cardiolipin Biosynthesis CL(18:1(9Z)/20:4(5Z,8Z,11Z,14Z)/18:1(9Z)/20:4(5Z,8Z,11Z,14Z)) (SMP29130); Cardiolipin Biosynthesis CL(18:1(9Z)/20:4(5Z,8Z,11Z,14Z)/18:1(9Z)/22:5(4Z,7Z,10Z,13Z,16Z)) (SMP29131); Cardiolipin Biosynthesis CL(18:1(9Z)/20:4(5Z,8Z,11Z,14Z)/18:1(9Z)/22:5(7Z,10Z,13Z,16Z,19Z)) (SMP29132); Cardiolipin Biosynthesis CL(18:1(9Z)/20:4(5Z,8Z,11Z,14Z)/18:1(9Z)/22:6(4Z,7Z,10Z,13Z,16Z,19Z)) (SMP29133); Cardiolipin Biosynthesis CL(18:1(9Z)/20:4(5Z,8Z,11Z,14Z)/18:2(9Z,12Z)/18:1(11Z)) (SMP29134); Cardiolipin Biosynthesis CL(18:1(9Z)/20:4(5Z,8Z,11Z,14Z)/18:2(9Z,12Z)/18:1(9Z)) (SMP29135); Cardiolipin Biosynthesis CL(18:1(9Z)/20:4(5Z,8Z,11Z,14Z)/18:2(9Z,12Z)/18:2(9Z,12Z)) (SMP29136); Cardiolipin Biosynthesis CL(18:1(9Z)/20:4(5Z,8Z,11Z,14Z)/18:2(9Z,12Z)/20:4(5Z,8Z,11Z,14Z)) (SMP29137); Cardiolipin Biosynthesis CL(18:1(9Z)/20:4(5Z,8Z,11Z,14Z)/20:4(5Z,8Z,11Z,14Z)/16:0) (SMP29138); Cardiolipin Biosynthesis CL(18:1(9Z)/20:4(5Z,8Z,11Z,14Z)/20:4(5Z,8Z,11Z,14Z)/16:1(9Z)) (SMP29139); Cardiolipin Biosynthesis CL(18:1(9Z)/20:4(5Z,8Z,11Z,14Z)/20:4(5Z,8Z,11Z,14Z)/18:0) (SMP29140); Cardiolipin Biosynthesis CL(18:1(9Z)/20:4(5Z,8Z,11Z,14Z)/20:4(5Z,8Z,11Z,14Z)/18:1(11Z)) (SMP29141); Cardiolipin Biosynthesis CL(18:1(9Z)/20:4(5Z,8Z,11Z,14Z)/20:4(5Z,8Z,11Z,14Z)/18:1(9Z)) (SMP29142); Cardiolipin Biosynthesis CL(18:1(9Z)/20:4(5Z,8Z,11Z,14Z)/20:4(5Z,8Z,11Z,14Z)/18:2(9Z,12Z)) (SMP29143); Cardiolipin Biosynthesis CL(18:1(9Z)/20:4(5Z,8Z,11Z,14Z)/20:4(5Z,8Z,11Z,14Z)/20:4(5Z,8Z,11Z,14Z)) (SMP29144); Cardiolipin Biosynthesis CL(18:1(9Z)/20:4(5Z,8Z,11Z,14Z)/20:4(5Z,8Z,11Z,14Z)/22:5(4Z,7Z,10Z,13Z,16Z)) (SMP29145); Cardiolipin Biosynthesis CL(18:1(9Z)/20:4(5Z,8Z,11Z,14Z)/20:4(5Z,8Z,11Z,14Z)/22:5(7Z,10Z,13Z,16Z,19Z)) (SMP29146); Cardiolipin Biosynthesis CL(18:1(9Z)/20:4(5Z,8Z,11Z,14Z)/20:4(5Z,8Z,11Z,14Z)/22:6(4Z,7Z,10Z,13Z,16Z,19Z)) (SMP29147); Cardiolipin Biosynthesis CL(18:1(9Z)/20:4(5Z,8Z,11Z,14Z)/22:5(4Z,7Z,10Z,13Z,16Z)/18:1(11Z)) (SMP29148); Cardiolipin Biosynthesis CL(18:1(9Z)/20:4(5Z,8Z,11Z,14Z)/22:5(4Z,7Z,10Z,13Z,16Z)/18:1(9Z)) (SMP29149); Cardiolipin Biosynthesis CL(18:1(9Z)/20:4(5Z,8Z,11Z,14Z)/22:5(4Z,7Z,10Z,13Z,16Z)/20:4(5Z,8Z,11Z,14Z)) (SMP29150); Cardiolipin Biosynthesis CL(18:1(9Z)/20:4(5Z,8Z,11Z,14Z)/22:5(4Z,7Z,10Z,13Z,16Z)/22:5(4Z,7Z,10Z,13Z,16Z)) (SMP29151); Cardiolipin Biosynthesis CL(18:1(9Z)/20:4(5Z,8Z,11Z,14Z)/22:5(4Z,7Z,10Z,13Z,16Z)/22:5(7Z,10Z,13Z,16Z,19Z)) (SMP29152); Cardiolipin Biosynthesis CL(18:1(9Z)/20:4(5Z,8Z,11Z,14Z)/22:5(7Z,10Z,13Z,16Z,19Z)/18:1(11Z)) (SMP29153); Cardiolipin Biosynthesis CL(18:1(9Z)/20:4(5Z,8Z,11Z,14Z)/22:5(7Z,10Z,13Z,16Z,19Z)/18:1(9Z)) (SMP29154); Cardiolipin Biosynthesis CL(18:1(9Z)/20:4(5Z,8Z,11Z,14Z)/22:5(7Z,10Z,13Z,16Z,19Z)/20:4(5Z,8Z,11Z,14Z)) (SMP29155); Cardiolipin Biosynthesis CL(18:1(9Z)/20:4(5Z,8Z,11Z,14Z)/22:5(7Z,10Z,13Z,16Z,19Z)/22:5(4Z,7Z,10Z,13Z,16Z)) (SMP29156); Cardiolipin Biosynthesis CL(18:1(9Z)/20:4(5Z,8Z,11Z,14Z)/22:5(7Z,10Z,13Z,16Z,19Z)/22:5(7Z,10Z,13Z,16Z,19Z)) (SMP29157); Cardiolipin Biosynthesis CL(18:1(9Z)/20:4(5Z,8Z,11Z,14Z)/22:6(4Z,7Z,10Z,13Z,16Z,19Z)/18:1(11Z)) (SMP29158); Cardiolipin Biosynthesis CL(18:1(9Z)/20:4(5Z,8Z,11Z,14Z)/22:6(4Z,7Z,10Z,13Z,16Z,19Z)/18:1(9Z)) (SMP29159); Cardiolipin Biosynthesis CL(18:1(9Z)/20:4(5Z,8Z,11Z,14Z)/22:6(4Z,7Z,10Z,13Z,16Z,19Z)/20:4(5Z,8Z,11Z,14Z)) (SMP29160); Cardiolipin Biosynthesis CL(18:1(9Z)/20:4(5Z,8Z,11Z,14Z)/22:6(4Z,7Z,10Z,13Z,16Z,19Z)/22:6(4Z,7Z,10Z,13Z,16Z,19Z)) (SMP29161); Cardiolipin Biosynthesis CL(18:1(9Z)/22:5(4Z,7Z,10Z,13Z,16Z)/18:1(9Z)/22:5(4Z,7Z,10Z,13Z,16Z)) (SMP29162); Cardiolipin Biosynthesis CL(18:1(9Z)/22:5(4Z,7Z,10Z,13Z,16Z)/18:1(9Z)/22:5(7Z,10Z,13Z,16Z,19Z)) (SMP29163); Cardiolipin Biosynthesis CL(18:1(9Z)/22:5(4Z,7Z,10Z,13Z,16Z)/18:1(9Z)/22:6(4Z,7Z,10Z,13Z,16Z,19Z)) (SMP29164); Cardiolipin Biosynthesis CL(18:1(9Z)/22:5(4Z,7Z,10Z,13Z,16Z)/18:2(9Z,12Z)/18:1(11Z)) (SMP29165); Cardiolipin Biosynthesis CL(18:1(9Z)/22:5(4Z,7Z,10Z,13Z,16Z)/18:2(9Z,12Z)/18:1(9Z)) (SMP29166); Cardiolipin Biosynthesis CL(18:1(9Z)/22:5(4Z,7Z,10Z,13Z,16Z)/18:2(9Z,12Z)/18:2(9Z,12Z)) (SMP29167); Cardiolipin Biosynthesis CL(18:1(9Z)/22:5(4Z,7Z,10Z,13Z,16Z)/18:2(9Z,12Z)/22:5(4Z,7Z,10Z,13Z,16Z)) (SMP29168); Cardiolipin Biosynthesis CL(18:1(9Z)/22:5(4Z,7Z,10Z,13Z,16Z)/18:2(9Z,12Z)/22:5(7Z,10Z,13Z,16Z,19Z)) (SMP29169); Cardiolipin Biosynthesis CL(18:1(9Z)/22:5(4Z,7Z,10Z,13Z,16Z)/20:4(5Z,8Z,11Z,14Z)/18:1(11Z)) (SMP29170); Cardiolipin Biosynthesis CL(18:1(9Z)/22:5(4Z,7Z,10Z,13Z,16Z)/20:4(5Z,8Z,11Z,14Z)/18:1(9Z)) (SMP29171); Cardiolipin Biosynthesis CL(18:1(9Z)/22:5(4Z,7Z,10Z,13Z,16Z)/20:4(5Z,8Z,11Z,14Z)/20:4(5Z,8Z,11Z,14Z)) (SMP29172); Cardiolipin Biosynthesis CL(18:1(9Z)/22:5(4Z,7Z,10Z,13Z,16Z)/20:4(5Z,8Z,11Z,14Z)/22:5(4Z,7Z,10Z,13Z,16Z)) (SMP29173); Cardiolipin Biosynthesis CL(18:1(9Z)/22:5(4Z,7Z,10Z,13Z,16Z)/20:4(5Z,8Z,11Z,14Z)/22:5(7Z,10Z,13Z,16Z,19Z)) (SMP29174); Cardiolipin Biosynthesis CL(18:1(9Z)/22:5(4Z,7Z,10Z,13Z,16Z)/22:5(4Z,7Z,10Z,13Z,16Z)/16:0) (SMP29175); Cardiolipin Biosynthesis CL(18:1(9Z)/22:5(4Z,7Z,10Z,13Z,16Z)/22:5(4Z,7Z,10Z,13Z,16Z)/16:1(9Z)) (SMP29176); Cardiolipin Biosynthesis CL(18:1(9Z)/22:5(4Z,7Z,10Z,13Z,16Z)/22:5(4Z,7Z,10Z,13Z,16Z)/18:0) (SMP29177); Cardiolipin Biosynthesis CL(18:1(9Z)/22:5(4Z,7Z,10Z,13Z,16Z)/22:5(4Z,7Z,10Z,13Z,16Z)/18:1(11Z)) (SMP29178); Cardiolipin Biosynthesis CL(18:1(9Z)/22:5(4Z,7Z,10Z,13Z,16Z)/22:5(4Z,7Z,10Z,13Z,16Z)/18:1(9Z)) (SMP29179); Cardiolipin Biosynthesis CL(18:1(9Z)/22:5(4Z,7Z,10Z,13Z,16Z)/22:5(4Z,7Z,10Z,13Z,16Z)/18:2(9Z,12Z)) (SMP29180); Cardiolipin Biosynthesis CL(18:1(9Z)/22:5(4Z,7Z,10Z,13Z,16Z)/22:5(4Z,7Z,10Z,13Z,16Z)/20:4(5Z,8Z,11Z,14Z)) (SMP29181); Cardiolipin Biosynthesis CL(18:1(9Z)/22:5(4Z,7Z,10Z,13Z,16Z)/22:5(4Z,7Z,10Z,13Z,16Z)/22:5(4Z,7Z,10Z,13Z,16Z)) (SMP29182); Cardiolipin Biosynthesis CL(18:1(9Z)/22:5(4Z,7Z,10Z,13Z,16Z)/22:5(4Z,7Z,10Z,13Z,16Z)/22:5(7Z,10Z,13Z,16Z,19Z)) (SMP29183); Cardiolipin Biosynthesis CL(18:1(9Z)/22:5(4Z,7Z,10Z,13Z,16Z)/22:5(4Z,7Z,10Z,13Z,16Z)/22:6(4Z,7Z,10Z,13Z,16Z,19Z)) (SMP29184); Cardiolipin Biosynthesis CL(18:1(9Z)/22:5(4Z,7Z,10Z,13Z,16Z)/22:5(7Z,10Z,13Z,16Z,19Z)/16:0) (SMP29185); Cardiolipin Biosynthesis CL(18:1(9Z)/22:5(4Z,7Z,10Z,13Z,16Z)/22:5(7Z,10Z,13Z,16Z,19Z)/16:1(9Z)) (SMP29186); Cardiolipin Biosynthesis CL(18:1(9Z)/22:5(4Z,7Z,10Z,13Z,16Z)/22:5(7Z,10Z,13Z,16Z,19Z)/18:0) (SMP29187); Cardiolipin Biosynthesis CL(18:1(9Z)/22:5(4Z,7Z,10Z,13Z,16Z)/22:5(7Z,10Z,13Z,16Z,19Z)/18:1(11Z)) (SMP29188); Cardiolipin Biosynthesis CL(18:1(9Z)/22:5(4Z,7Z,10Z,13Z,16Z)/22:5(7Z,10Z,13Z,16Z,19Z)/18:1(9Z)) (SMP29189); Cardiolipin Biosynthesis CL(18:1(9Z)/22:5(4Z,7Z,10Z,13Z,16Z)/22:5(7Z,10Z,13Z,16Z,19Z)/18:2(9Z,12Z)) (SMP29190); Cardiolipin Biosynthesis CL(18:1(9Z)/22:5(4Z,7Z,10Z,13Z,16Z)/22:5(7Z,10Z,13Z,16Z,19Z)/20:4(5Z,8Z,11Z,14Z)) (SMP29191); Cardiolipin Biosynthesis CL(18:1(9Z)/22:5(4Z,7Z,10Z,13Z,16Z)/22:5(7Z,10Z,13Z,16Z,19Z)/22:5(4Z,7Z,10Z,13Z,16Z)) (SMP29192)

Protein: Phosphatidate cytidylyltransferase 2 (gene CDS2, UniProt O95674, HMDBP00746, locus 20p13); also called CDP-DAG synthase 2, CDP-DG synthase 2, CDP-diacylglycerol synthase 2, CDP-diglyceride pyrophosphorylase 2, CDP-diglyceride synthase 2, CDS 2, CTP:phosphatidate cytidylyltransferase 2 (part 22 of 91)